A KEGG organism pathway
Organism: Geobacter sp. 60473 (Prokaryotes > Bacteria > Thermodesulfobacteriota > Geobacter)
Genes are placed on KEGG's reference pathway by orthology. The organism may not use every step.
Only part of this genome's gene assignments is listed here.

[Reaction sequence 1 (genes listed for only part of it)]
Step 1: L-Aspartate => Iminoaspartate. L-Aspartate + Oxygen <=> Iminoaspartate + Hydrogen peroxide (R00481, EC 1.4.3.16). Catalysed by L-aspartate oxidase: nadB (GEO60473_12760).
Step 2: Iminoaspartate => Quinolinate. Quinolinate + 2 H2O + Orthophosphate <=> Iminoaspartate + Glycerone phosphate (R04292, EC 2.5.1.72). Catalysed by quinolinate synthase: nadA (GEO60473_29290).
Step 3: Quinolinate => Nicotinate D-ribonucleotide. Nicotinate D-ribonucleotide + Diphosphate + CO2 <=> Quinolinate + 5-Phospho-alpha-D-ribose 1-diphosphate (R03348, EC 2.4.2.19). Catalysed by nicotinate-nucleotide pyrophosphorylase (carboxylating): nadC (GEO60473_13870).
Step 4: Nicotinate D-ribonucleotide <=> Deamino-NAD+. ATP + Nicotinate D-ribonucleotide <=> Diphosphate + Deamino-NAD+ (R03005, EC 2.7.7.18). Catalysed by nicotinate-nucleotide adenylyltransferase: nadD (GEO60473_26270).
Step 5: Deamino-NAD+ => NAD+. Reaction R00189 or R00257.

[Further reactions]
  Nicotinate D-ribonucleotide => Nicotinate D-ribonucleoside. Nicotinate D-ribonucleotide + H2O <=> Nicotinate D-ribonucleoside + Orthophosphate (R03346, EC 3.1.3.5). Catalysed by 5'/3'-nucleotidase: surE (GEO60473_09350).
  Deamino-NAD+ => Nicotinate D-ribonucleotide. Deamino-NAD+ + H2O <=> AMP + Nicotinate D-ribonucleotide (R03004, EC 3.6.1.22, 3.6.1.9). Catalysed by NAD+ diphosphatase: nudC (GEO60473_18440); nucleoside triphosphate diphosphatase: mazG (GEO60473_17200).
  Nicotinamide => Nicotinate. Nicotinamide + H2O <=> Nicotinate + Ammonia (R01268, EC 3.5.1.19). Catalysed by nicotinamidase/pyrazinamidase: pncA (GEO60473_06690).
  NAD+ => Nicotinamide D-ribonucleotide. NAD+ + H2O <=> AMP + Nicotinamide D-ribonucleotide (R00103, EC 3.6.1.22, 3.6.1.9). Catalysed by NAD+ diphosphatase: nudC; nucleoside triphosphate diphosphatase: mazG.
  Nicotinamide D-ribonucleotide <=> NAD+. ATP + Nicotinamide D-ribonucleotide <=> Diphosphate + NAD+ (R00137, EC 2.7.7.18). Catalysed by nicotinate-nucleotide adenylyltransferase: nadD.
  Nicotinamide D-ribonucleotide => Nicotinamide-beta-riboside. Nicotinamide D-ribonucleotide + H2O <=> Nicotinamide-beta-riboside + Orthophosphate (R02323, EC 3.1.3.5). Catalysed by 5'/3'-nucleotidase: surE.

Name of this pathway: Nicotinate and nicotinamide metabolism - Geobacter sp. 60473
KEGG pathway gec00760
Class: Metabolism > Metabolism of cofactors and vitamins
